One subsystem of Mergem of  translated to metanetx (mergem v1.1.0) (natJimenez/eukaryo_methods), a genome-scale metabolic model of an organism or community that the file does not name: 4 reactions and 4 genes.

- L-ornithine + 2-oxoglutarate ⇌ L-glutamate + L-glutamate-5-semialdehyde in the cytosol. Ornithine--oxo-glutarate aminotransferase, encoded by gp_EGW__ZERO____ZERO____EIGHT____SEVEN____THREE______FOUR____SIX______ONE__.
- ATP + L-glutamate → γ-L-glutamyl 5-phosphate + ADP in the cytosol. glutamate 5-kinase, encoded by gp_EGV__NINE____FIVE____ONE____SIX____EIGHT______FOUR____SIX______ONE__.
- γ-L-glutamyl 5-phosphate + NADPH + H+ → L-glutamate-5-semialdehyde + phosphate + NADP+ in the cytosol. glutamate-5-semialdehyde dehydrogenase, encoded by gp_EGV__NINE____FIVE____ONE____SIX____EIGHT______FOUR____SIX______ONE__.
- (S)-1-pyrroline-5-carboxylate + NAD(P)H + 2 H+ → L-proline + NAD(P)+ in the cytosol. pyrroline-5-carboxylate reductase, encoded by gp_EGW__ZERO____SIX____TWO____SIX____EIGHT______FOUR____SIX______ONE__ or gp_EGW__ONE____ONE____ONE____SEVEN____TWO______FOUR____SIX______ONE__.

Genes: gp_EGV__NINE____FIVE____ONE____SIX____EIGHT______FOUR____SIX______ONE__, gp_EGW__ZERO____ZERO____EIGHT____SEVEN____THREE______FOUR____SIX______ONE__, gp_EGW__ZERO____SIX____TWO____SIX____EIGHT______FOUR____SIX______ONE__, gp_EGW__ONE____ONE____ONE____SEVEN____TWO______FOUR____SIX______ONE__

Subsystem: L-proline biosynthesis III